Synthesis and degradation of ketone bodies in Azotobacter vinelandii (strain DJ / ATCC BAA-1303)
Subsystem of Path2Models BMID000000141677, a genome-scale metabolic model of Azotobacter vinelandii (strain DJ / ATCC BAA-1303). It holds 4 reactions and 15 genes.
The model assigns no subsystems; reactions are grouped by the KEGG pathway of their KEGG reaction, so a group may be only a fragment of its pathway. Arrows are two-way because the pipeline did not curate directions.

- (R)-3-hydroxybutanoate + NAD(+) ⇌ H(+) + NADH(2-) + acetoacetate in the intracellular. (R)-3-Hydroxybutanoate:NAD+ oxidoreductase (EC 1.1.1.30), encoded by Avin_17590 or MetaCyc_GJ0M_1766_MONOMER. KEGG R01361.
- acetoacetate + acetyl-CoA(4-) ⇌ (3S)-3-hydroxy-3-methylglutaryl-CoA(5-) in the intracellular. (S)-3-hydroxy-3-methylglutaryl-CoA acetoacetate-lyase (acetyl-CoA-forming) (EC 4.1.3.4), encoded by Avin_25990 or Avin_49510 or MetaCyc_GJ0M_4944_MONOMER. KEGG R01360.
- acetoacetate + succinyl-CoA(5-) ⇌ acetoacetyl-CoA(4-) + succinate(2-) in the intracellular. succinyl-CoA:acetoacetate CoA-transferase (EC 2.8.3.5), encoded by Avin_17560 or Avin_17570 or Avin_51600 or Avin_51610. KEGG R00410.
- CoA + acetoacetyl-CoA(4-) ⇌ 2 acetyl-CoA(4-) in the intracellular. Acetyl-CoA:acetyl-CoA C-acetyltransferase (EC 2.3.1.16, 2.3.1.9), encoded by Avin_07370 or Avin_14260 or Avin_16380 or Avin_17360 or Avin_22240 or Avin_23640. KEGG R00238.